One subsystem of NL_bin_23_pep (JianfengLiu1/Biohydrogen_GEMs_iMeta), a genome-scale metabolic model of an organism or community that the file does not name: 3 reactions and 4 genes.
The model file names no subsystems; reactions are grouped by the subsystem or pathway that their identifiers have in BiGG, VMH, KEGG or MetaCyc, so a group may be only a fragment of its pathway.

reaction | equation | compartment | EC | gene rule | PMID
ALAS | Glycine + H+ + Succinyl-CoA <=> 5-Amino-4-oxopentanoate + CO2 + CoA | cytosol | - | - | -
Glycine-cleavage complex | Glycine + H+ + Lipoylprotein S2X => S Aminomethyldihydrolipoylprotein CH6NS2X + CO2 | cytosol | 1.4.4.2 | NL_bin_23_GM000019 or (NL_bin_23_GM000019 and NL_bin_23_GM000709) or (NL_bin_23_GM000019 and NL_bin_23_GM000710) | -
Serine racemase | L-Serine <=> D-Serine | cytosol | 5.1.1.10, 5.1.1.18 | NL_bin_23_GM001182 | -

Genes: NL_bin_23_GM000019, NL_bin_23_GM000709, NL_bin_23_GM000710, NL_bin_23_GM001182

Subsystem: Glycine, serine and threonine metabolism